Pathway: Galactose metabolism - Streptococcus pneumoniae 70585 (serotype 5)
KEGG pathway snm00052
Organism: Streptococcus pneumoniae 70585 (serotype 5) (Prokaryotes > Bacteria > Bacilli > Streptococcus)
Projected from a reference pathway through KEGG orthologs, so not all of it need apply to this organism.
Class: Metabolism > Carbohydrate metabolism

Galactose degradation, Leloir pathway, galactose => alpha-D-glucose-1P (module M00632, complete in this genome):
1) D-Galactose <=> alpha-D-Galactose (R10619, EC 5.1.3.3). Catalysed by aldose 1-epimerase: SP70585_0132.
2) alpha-D-Galactose => alpha-D-Galactose 1-phosphate. ATP + alpha-D-Galactose <=> ADP + alpha-D-Galactose 1-phosphate (R01092, EC 2.7.1.6). Catalysed by galactokinase: galK (SP70585_1908).
3) alpha-D-Galactose 1-phosphate + UDP-glucose <=> UDP-alpha-D-galactose + D-Glucose 1-phosphate. UDP-glucose + alpha-D-Galactose 1-phosphate <=> D-Glucose 1-phosphate + UDP-alpha-D-galactose (R00955, EC 2.7.7.12). Catalysed by UDPglucose--hexose-1-phosphate uridylyltransferase: galT (SP70585_1907).
4) UDP-alpha-D-galactose <=> UDP-glucose. UDP-glucose <=> UDP-alpha-D-galactose (R00291, EC 5.1.3.2). Catalysed by UDP-glucose 4-epimerase: galE (SP70585_1647), SP70585_1923.

Further reactions:
  D-Tagatose 6-phosphate <=> D-Tagatose 1,6-bisphosphate. D-Tagatose 6-phosphate + ATP <=> D-Tagatose 1,6-bisphosphate + ADP (R03236, EC 2.7.1.11, 2.7.1.144). Catalysed by 6-phosphofructokinase 1: pfkA (SP70585_0935); tagatose 6-phosphate kinase: lacC (SP70585_1241).
  D-Tagatose 1,6-bisphosphate <=> Glycerone phosphate + D-Glyceraldehyde 3-phosphate (R01069, EC 4.1.2.40). Catalysed by tagatose 1,6-diphosphate aldolase: lacD (SP70585_1240).
  D-Tagatose 6-phosphate <=> D-Tagatose 1,6-bisphosphate. CTP + D-Tagatose 6-phosphate <=> CDP + D-Tagatose 1,6-bisphosphate (R03237, EC 2.7.1.11). Catalysed by 6-phosphofructokinase 1: pfkA.
  D-Tagatose 6-phosphate <=> D-Tagatose 1,6-bisphosphate. UTP + D-Tagatose 6-phosphate <=> UDP + D-Tagatose 1,6-bisphosphate (R03238, EC 2.7.1.11). Catalysed by 6-phosphofructokinase 1: pfkA.
  D-Tagatose 6-phosphate <=> D-Tagatose 1,6-bisphosphate. ITP + D-Tagatose 6-phosphate <=> IDP + D-Tagatose 1,6-bisphosphate (R03239, EC 2.7.1.11). Catalysed by 6-phosphofructokinase 1: pfkA.
  Lactose => alpha-D-Glucose + D-Galactose. Lactose + H2O <=> alpha-D-Glucose + D-Galactose (R01678, EC 3.2.1.23). Catalysed by beta-galactosidase: SP70585_0707.
  alpha-D-Glucose <=> alpha-D-Glucose 6-phosphate. ATP + alpha-D-Glucose <=> ADP + alpha-D-Glucose 6-phosphate (R01786, EC 2.7.1.2). Catalysed by glucokinase: SP70585_0727.
  Lactose => Lactose 6'-phosphate. Protein N(pi)-phospho-L-histidine + Lactose <=> Protein histidine + Lactose 6'-phosphate (R04393, EC 2.7.1.207). Catalysed by lactose PTS system EIIA component: SP70585_0539, SP70585_1238; lactose PTS system EIICB component: SP70585_0541, SP70585_1237.
  Lactose 6'-phosphate => D-Galactose 6-phosphate. Lactose 6'-phosphate + H2O <=> beta-D-Glucose + D-Galactose 6-phosphate (R03256, EC 3.2.1.85). Catalysed by 6-phospho-beta-galactosidase: lacG1 (SP70585_0540), lacG2 (SP70585_1236).
  D-Galactose 6-phosphate <=> D-Tagatose 6-phosphate (R03240, EC 5.3.1.26). Catalysed by galactose-6-phosphate isomerase: lacA (SP70585_1243), lacB (SP70585_1242).
  Galactan => D-Galactose. Galactan + H2O <=> D-Galactose + Galactan (R01105, EC 3.2.1.23). Catalysed by beta-galactosidase: SP70585_0707; beta-galactosidase: SP70585_0126.
  alpha-D-Galactosyl-(1->3)-1D-myo-inositol <=> D-Galactose + myo-Inositol. alpha-D-Galactosyl-(1->3)-1D-myo-inositol + H2O <=> myo-Inositol + D-Galactose (R01194, EC 3.2.1.22). Catalysed by alpha-galactosidase: SP70585_2287, SP70585_1956.
  Raffinose => Sucrose. Raffinose + H2O <=> D-Galactose + Sucrose (R01103, EC 3.2.1.22). Catalysed by alpha-galactosidase: SP70585_2287, SP70585_1956.
  Sucrose => D-Glucose + D-Fructose. Sucrose + H2O <=> D-Fructose + D-Glucose (R00801, EC 3.2.1.26). Catalysed by beta-fructofuranosidase: SP70585_1846, SP70585_1763.
  Raffinose => Melibiose. Raffinose + H2O <=> Melibiose + D-Fructose (R02410, EC 3.2.1.26). Catalysed by beta-fructofuranosidase: SP70585_1846, SP70585_1763.
  Melibiose => D-Galactose + D-Glucose. Melibiose + H2O <=> D-Galactose + D-Glucose (R01101, EC 3.2.1.22). Catalysed by alpha-galactosidase: SP70585_2287, SP70585_1956.
  Stachyose => D-Galactose + Raffinose. Stachyose + H2O <=> Raffinose + D-Galactose (R03634, EC 3.2.1.22). Catalysed by alpha-galactosidase: SP70585_2287, SP70585_1956.
  Stachyose => D-Gal alpha 1->6D-Gal alpha 1->6D-Glucose. Stachyose + H2O <=> D-Gal alpha 1->6D-Gal alpha 1->6D-Glucose + D-Fructose (R03635, EC 3.2.1.26). Catalysed by beta-fructofuranosidase: SP70585_1846, SP70585_1763.
  D-Gal alpha 1->6D-Gal alpha 1->6D-Glucose => Melibiose + D-Galactose. D-Gal alpha 1->6D-Gal alpha 1->6D-Glucose + H2O <=> D-Galactose + Melibiose (R05549, EC 3.2.1.22). Catalysed by alpha-galactosidase: SP70585_2287, SP70585_1956.
  D-Glucose 1-phosphate <=> UDP-glucose. UTP + D-Glucose 1-phosphate <=> Diphosphate + UDP-glucose (R00289, EC 2.7.7.9). Catalysed by UTP--glucose-1-phosphate uridylyltransferase: galU (SP70585_2198).
  D-Glucose 1-phosphate <=> alpha-D-Glucose 6-phosphate (R00959, EC 5.4.2.2). Catalysed by phosphoglucomutase: SP70585_1536.
  3-beta-D-Galactosyl-sn-glycerol <=> Glycerol + D-Galactose. 3-beta-D-Galactosyl-sn-glycerol + H2O <=> D-Galactose + Glycerol (R01104, EC 3.2.1.22). Catalysed by alpha-galactosidase: SP70585_2287, SP70585_1956.
  Epimelibiose <=> D-Mannose + D-Galactose. Epimelibiose + H2O <=> D-Mannose + D-Galactose (R01329, EC 3.2.1.22). Catalysed by alpha-galactosidase: SP70585_2287, SP70585_1956.
  Melibiitol <=> D-Sorbitol + D-Galactose. Melibiitol + H2O <=> D-Sorbitol + D-Galactose (R02926, EC 3.2.1.22). Catalysed by alpha-galactosidase: SP70585_2287, SP70585_1956.
  N-Acetyl-D-galactosamine => N-Acetyl-D-galactosamine 6-phosphate. N-Acetyl-D-galactosamine + Protein N(pi)-phospho-L-histidine <=> N-Acetyl-D-galactosamine 6-phosphate + Protein histidine (R08366, EC 2.7.1.-). Catalysed by N-acetylgalactosamine PTS system EIIA component: SP70585_0385; N-acetylgalactosamine PTS system EIIB component: SP70585_0387; N-acetylgalactosamine PTS system EIIC component: SP70585_0388; N-acetylgalactosamine PTS system EIID component: SP70585_0389.
  D-Galactosamine 6-phosphate => D-Tagatose 6-phosphate. D-Galactosamine 6-phosphate + H2O <=> D-Tagatose 6-phosphate + Ammonia (R08365, EC 3.5.99.-). Catalysed by D-galactosamine 6-phosphate deaminase/isomerase: SP70585_0131.
  D-Galactosamine => D-Galactosamine 6-phosphate. D-Galactosamine + Protein N(pi)-phospho-L-histidine <=> D-Galactosamine 6-phosphate + Protein histidine (R08367, EC 2.7.1.-). Catalysed by N-acetylgalactosamine PTS system EIIA component: SP70585_0385.

Compounds on the reference map, across all species:
UDP-glucose; D-Glucose; UDP-alpha-D-galactose; D-Fructose 6-phosphate; Sucrose; D-Fructose; D-Glucose 1-phosphate; Glycerone phosphate; Glycerol; D-Glyceraldehyde 3-phosphate; D-Galactose; myo-Inositol; D-Mannose; Lactose; alpha-D-Glucose; alpha-D-Galactose 1-phosphate; Raffinose; D-Glyceraldehyde; alpha-D-Glucose 6-phosphate; D-Sorbitol; D-Tagatose; D-Galactonate; alpha-D-Galactose; D-Tagatose 6-phosphate; D-Galactose 6-phosphate; N-Acetyl-D-galactosamine; 2-Dehydro-3-deoxy-D-galactonate; alpha-D-Galactosyl-(1->3)-1D-myo-inositol; 2-Dehydro-3-deoxy-6-phospho-D-galactonate; Stachyose; Galactitol; D-Galactosamine; D-Galactono-1,5-lactone; D-Galactono-1,4-lactone; UDP-alpha-D-galactofuranose; D-Tagatose 1,6-bisphosphate; Lactose 6'-phosphate; Melibiitol; Epimelibiose; 3-beta-D-Galactosyl-sn-glycerol; Melibiose; D-Gal alpha 1->6D-Gal alpha 1->6D-Glucose; Galactan; Galactitol 1-phosphate; N-Acetyl-D-galactosamine 6-phosphate; D-Galactosamine 6-phosphate

Modules complete in this genome:
  Galactose degradation, Leloir pathway, galactose => alpha-D-glucose-1P (M00632)
  UDP-Gal biosynthesis, Gal => UDP-Gal (M00554)

Related pathways:
  Glycolysis / Gluconeogenesis; Pentose phosphate pathway; Pentose and glucuronate interconversions; Fructose and mannose metabolism; Amino sugar and nucleotide sugar metabolism
